# Cardiolipin Biosynthesis CL(11:0/13:0/i-16:0/i-16:0) (SMP0608482)

Organism: Rattus norvegicus
Category: Metabolite Pathway / Metabolic
Propagated by homology from SMP0183850

## Summary
Cardiolipin (CL) is an important component of the inner mitochondrial membrane where it constitutes about 20% of the total lipid composition. It is essential for the optimal function of numerous enzymes that are involved in mitochondrial energy metabolism (Wikipedia). Cardiolipin biosynthesis occurs mainly in the mitochondria, but there also exists an alternative synthesis route for CDP-diacylglycerol that takes place in the endoplasmic reticulum. This second route may supplement this pathway. All membrane-localized enzymes are coloured dark green in the image. First, dihydroxyacetone phosphate (or glycerone phosphate) from glycolysis is used by the cytosolic enzyme glycerol-3-phosphate dehydrogenase [NAD(+)] to synthesize sn-glycerol 3-phosphate. Second, the mitochondrial outer membrane enzyme glycerol-3-phosphate acyltransferase esterifies an acyl-group to the sn-1 position of sn-glycerol 3-phosphate to form 1-acyl-sn-glycerol 3-phosphate (lysophosphatidic acid or LPA). Third, the enzyme 1-acyl-sn-glycerol-3-phosphate acyltransferase converts LPA into phosphatidic acid (PA or 1,2-diacyl-sn-glycerol 3-phosphate) by esterifying an acyl-group to the sn-2 position of the glycerol backbone. PA is then transferred to the inner mitochondrial membrane to continue cardiolipin synthesis. Fourth, magnesium-dependent phosphatidate cytidylyltransferase catalyzes the conversion of PA into CDP-diacylglycerol. Fifth, CDP-diacylglycerol--glycerol-3-phosphate 3-phosphatidyltransferase synthesizes phosphatidylglycerophosphate (PGP). Sixth, phosphatidylglycerophosphatase and protein-tyrosine phosphatase dephosphorylates PGP to form phosphatidylglycerol (PG). Last, cardiolipin synthase catalyzes the synthesis of cardiolipin by transferring a phosphatidyl group from a second CDP-diacylglycerol to PG. It requires a divalent metal cation cofactor.

## References
PMID 15057822, PMID 22673903, PMID 15489334, PMID 15632090